Cardiolipin Biosynthesis CL(i-12:0/i-12:0/20:0/a-25:0) (SMP0431130)

Organism: Mus musculus
Category: Metabolite Pathway / Metabolic

Summary
Cardiolipin (CL) is an important component of the inner mitochondrial membrane where it constitutes about 20% of the total lipid composition. It is essential for the optimal function of numerous enzymes that are involved in mitochondrial energy metabolism (Wikipedia). Cardiolipin biosynthesis occurs mainly in the mitochondria, but there also exists an alternative synthesis route for CDP-diacylglycerol that takes place in the endoplasmic reticulum. This second route may supplement this pathway. All membrane-localized enzymes are coloured dark green in the image. First, dihydroxyacetone phosphate (or glycerone phosphate) from glycolysis is used by the cytosolic enzyme glycerol-3-phosphate dehydrogenase [NAD(+)] to synthesize sn-glycerol 3-phosphate. Second, the mitochondrial outer membrane enzyme glycerol-3-phosphate acyltransferase esterifies an acyl-group to the sn-1 position of sn-glycerol 3-phosphate to form 1-acyl-sn-glycerol 3-phosphate (lysophosphatidic acid or LPA). Third, the enzyme 1-acyl-sn-glycerol-3-phosphate acyltransferase converts LPA into phosphatidic acid (PA or 1,2-diacyl-sn-glycerol 3-phosphate) by esterifying an acyl-group to the sn-2 position of the glycerol backbone. PA is then transferred to the inner mitochondrial membrane to continue cardiolipin synthesis. Fourth, magnesium-dependent phosphatidate cytidylyltransferase catalyzes the conversion of PA into CDP-diacylglycerol. Fifth, CDP-diacylglycerol--glycerol-3-phosphate 3-phosphatidyltransferase synthesizes phosphatidylglycerophosphate (PGP). Sixth, phosphatidylglycerophosphatase and protein-tyrosine phosphatase dephosphorylates PGP to form phosphatidylglycerol (PG). Last, cardiolipin synthase catalyzes the synthesis of cardiolipin by transferring a phosphatidyl group from a second CDP-diacylglycerol to PG. It requires a divalent metal cation cofactor.

Proteins
Glycerol-3-phosphate dehydrogenase [NAD(+)], cytoplasmic (Gpd1, P13707); Glycerol-3-phosphate dehydrogenase [NAD(+)], cytoplasmic (Gpd1, Q5DTS5); 1-Acyl-sn-glycerol-3-phosphate acyltransferase epsilon (Agpat5, Q9D1E8); 1-acyl-sn-glycerol-3-phosphate acyltransferase epsilon (Agpat5, Q8CGN6); Phosphatidate cytidylyltransferase 2 (Cds2, Q99L43); Phosphatidate cytidylyltransferase 2 (Cds2, Q6NSU1); CDP-diacylglycerol--glycerol-3-phosphate 3-phosphatidyltransferase, mitochondrial (Pgs1, Q8BHF7); CDP-diacylglycerol--glycerol-3-phosphate 3-phosphatidyltransferase, mitochondrial (Pgs1, Q8R4R7); Phosphatidylglycerophosphatase and protein-tyrosine phosphatase 1 (Ptpmt1, Q66GT5); Phosphatidylglycerophosphatase and protein-tyrosine phosphatase 1 (Ptpmt1, Q9D622); Glycerol-3-phosphate acyltransferase; Cardiolipin synthase

Genes in the diagram
Gpam, Crls1

Metabolites
CDP-DG(i-12:0/i-12:0); Coenzyme A; Cytidine monophosphate; Cytidine triphosphate; Dihydroxyacetone phosphate; Glycerol 3-phosphate; Hydrogen Ion; Isododecanoyl-CoA; LysoPA(i-12:0/0:0); NAD; NADH; PA(i-12:0/i-12:0); PG(16:0/16:0); PGP(i-12:0/i-12:0); Phosphate; Pyrophosphate; Water

Reactions among these elements
1. Dihydroxyacetone phosphate + NADH => Glycerol 3-phosphate + NAD; catalyst: Glycerol-3-phosphate dehydrogenase [NAD(+)], cytoplasmic (Gpd1)
2. Isododecanoyl-CoA + Glycerol 3-phosphate => Coenzyme A + LysoPA(i-12:0/0:0); catalyst: Glycerol-3-phosphate acyltransferase
3. LysoPA(i-12:0/0:0) + Isododecanoyl-CoA => PA(i-12:0/i-12:0) + Coenzyme A; catalyst: 1-Acyl-sn-glycerol-3-phosphate acyltransferase epsilon
4. Cytidine triphosphate + PA(i-12:0/i-12:0) => Pyrophosphate + CDP-DG(i-12:0/i-12:0); catalyst: Phosphatidate cytidylyltransferase 2
5. CDP-DG(i-12:0/i-12:0) + Glycerol 3-phosphate => PGP(i-12:0/i-12:0) + Cytidine monophosphate; catalyst: CDP-diacylglycerol--glycerol-3-phosphate 3-phosphatidyltransferase, mitochondrial

References
PMID 3027100, PMID 3755721, PMID 3015943, PMID 1721057, PMID 16682971, PMID 16141072